Pathway: Fatty acid metabolism - Pseudomonas atacamensis
KEGG pathway pata01212
Organism: Pseudomonas atacamensis (Prokaryotes > Bacteria > other Gammaproteobacteria > Pseudomonas)
The steps and any description are KEGG's general ones. This genome's genes are matched to them by orthology.
Only part of this genome's gene assignments is listed here.
Class: Pathway map

beta-Oxidation (module M00087, complete in this genome)
(1) Palmitoyl-CoA => trans-Hexadec-2-enoyl-CoA. Reaction R01279.
(2) trans-Hexadec-2-enoyl-CoA <=> (S)-3-Hydroxyhexadecanoyl-CoA. (S)-3-Hydroxyhexadecanoyl-CoA <=> trans-Hexadec-2-enoyl-CoA + H2O (R04738, EC 4.2.1.17). Catalysed by enoyl-CoA hydratase: JWU58_13655; 3-hydroxyacyl-CoA dehydrogenase / enoyl-CoA hydratase / 3-hydroxybutyryl-CoA epimerase: JWU58_18700; 3-hydroxyacyl-CoA dehydrogenase / enoyl-CoA hydratase / 3-hydroxybutyryl-CoA epimerase / enoyl-CoA isomerase: fadB (JWU58_09415).
(3) (S)-3-Hydroxyhexadecanoyl-CoA <=> 3-Oxopalmitoyl-CoA. (S)-3-Hydroxyhexadecanoyl-CoA + NAD+ <=> 3-Oxopalmitoyl-CoA + NADH + H+ (R04737, EC 1.1.1.35). Catalysed by 3-hydroxyacyl-CoA dehydrogenase / enoyl-CoA hydratase / 3-hydroxybutyryl-CoA epimerase: JWU58_18700; 3-hydroxyacyl-CoA dehydrogenase / enoyl-CoA hydratase / 3-hydroxybutyryl-CoA epimerase / enoyl-CoA isomerase: fadB.
(4) 3-Oxopalmitoyl-CoA <=> Tetradecanoyl-CoA + Acetyl-CoA. Tetradecanoyl-CoA + Acetyl-CoA <=> CoA + 3-Oxopalmitoyl-CoA (R03991, EC 2.3.1.16). Catalysed by acetyl-CoA acyltransferase: fadA (JWU58_09420).
(5) Tetradecanoyl-CoA => trans-Tetradec-2-enoyl-CoA. Reaction R03990.
(6) trans-Tetradec-2-enoyl-CoA <=> (S)-3-Hydroxytetradecanoyl-CoA. (S)-3-Hydroxytetradecanoyl-CoA <=> trans-Tetradec-2-enoyl-CoA + H2O (R04740, EC 4.2.1.17). Catalysed by enoyl-CoA hydratase: JWU58_13655; 3-hydroxyacyl-CoA dehydrogenase / enoyl-CoA hydratase / 3-hydroxybutyryl-CoA epimerase: JWU58_18700; 3-hydroxyacyl-CoA dehydrogenase / enoyl-CoA hydratase / 3-hydroxybutyryl-CoA epimerase / enoyl-CoA isomerase: fadB.
(7) (S)-3-Hydroxytetradecanoyl-CoA <=> 3-Oxotetradecanoyl-CoA. (S)-3-Hydroxytetradecanoyl-CoA + NAD+ <=> 3-Oxotetradecanoyl-CoA + NADH (R04739, EC 1.1.1.35). Catalysed by 3-hydroxyacyl-CoA dehydrogenase / enoyl-CoA hydratase / 3-hydroxybutyryl-CoA epimerase: JWU58_18700; 3-hydroxyacyl-CoA dehydrogenase / enoyl-CoA hydratase / 3-hydroxybutyryl-CoA epimerase / enoyl-CoA isomerase: fadB.
(8) 3-Oxotetradecanoyl-CoA <=> Lauroyl-CoA + Acetyl-CoA. Lauroyl-CoA + Acetyl-CoA <=> CoA + 3-Oxotetradecanoyl-CoA (R03858, EC 2.3.1.16). Catalysed by acetyl-CoA acyltransferase: fadA.
(9) Lauroyl-CoA => 2-trans-Dodecenoyl-CoA. Reaction R03857.
(10) 2-trans-Dodecenoyl-CoA <=> (S)-3-Hydroxydodecanoyl-CoA. (S)-3-Hydroxydodecanoyl-CoA <=> 2-trans-Dodecenoyl-CoA + H2O (R04170, EC 4.2.1.17). Catalysed by enoyl-CoA hydratase: JWU58_13655; 3-hydroxyacyl-CoA dehydrogenase / enoyl-CoA hydratase / 3-hydroxybutyryl-CoA epimerase: JWU58_18700; 3-hydroxyacyl-CoA dehydrogenase / enoyl-CoA hydratase / 3-hydroxybutyryl-CoA epimerase / enoyl-CoA isomerase: fadB.
(11) (S)-3-Hydroxydodecanoyl-CoA <=> 3-Oxododecanoyl-CoA. (S)-3-Hydroxydodecanoyl-CoA + NAD+ <=> 3-Oxododecanoyl-CoA + NADH + H+ (R04741, EC 1.1.1.35). Catalysed by 3-hydroxyacyl-CoA dehydrogenase / enoyl-CoA hydratase / 3-hydroxybutyryl-CoA epimerase: JWU58_18700; 3-hydroxyacyl-CoA dehydrogenase / enoyl-CoA hydratase / 3-hydroxybutyryl-CoA epimerase / enoyl-CoA isomerase: fadB.
(12) 3-Oxododecanoyl-CoA <=> Decanoyl-CoA + Acetyl-CoA. Decanoyl-CoA + Acetyl-CoA <=> CoA + 3-Oxododecanoyl-CoA (R04742, EC 2.3.1.16). Catalysed by acetyl-CoA acyltransferase: fadA.
(13) Decanoyl-CoA => trans-Dec-2-enoyl-CoA. Reaction R04754.
(14) trans-Dec-2-enoyl-CoA <=> (S)-Hydroxydecanoyl-CoA. (S)-Hydroxydecanoyl-CoA <=> trans-Dec-2-enoyl-CoA + H2O (R04744, EC 4.2.1.17). Catalysed by enoyl-CoA hydratase: JWU58_13655; 3-hydroxyacyl-CoA dehydrogenase / enoyl-CoA hydratase / 3-hydroxybutyryl-CoA epimerase: JWU58_18700; 3-hydroxyacyl-CoA dehydrogenase / enoyl-CoA hydratase / 3-hydroxybutyryl-CoA epimerase / enoyl-CoA isomerase: fadB.
(15) (S)-Hydroxydecanoyl-CoA <=> 3-Oxodecanoyl-CoA. Reaction R04743.
(16) 3-Oxodecanoyl-CoA <=> Octanoyl-CoA + Acetyl-CoA. Octanoyl-CoA + Acetyl-CoA <=> CoA + 3-Oxodecanoyl-CoA (R03778, EC 2.3.1.16). Catalysed by acetyl-CoA acyltransferase: fadA.
(17) Octanoyl-CoA => trans-Oct-2-enoyl-CoA. Reaction R03777.
(18) trans-Oct-2-enoyl-CoA <=> (S)-3-Hydroxyoctanoyl-CoA. (S)-3-Hydroxyoctanoyl-CoA <=> trans-Oct-2-enoyl-CoA + H2O (R04746, EC 4.2.1.17). Catalysed by enoyl-CoA hydratase: JWU58_13655; 3-hydroxyacyl-CoA dehydrogenase / enoyl-CoA hydratase / 3-hydroxybutyryl-CoA epimerase: JWU58_18700; 3-hydroxyacyl-CoA dehydrogenase / enoyl-CoA hydratase / 3-hydroxybutyryl-CoA epimerase / enoyl-CoA isomerase: fadB.
(19) (S)-3-Hydroxyoctanoyl-CoA <=> 3-Oxooctanoyl-CoA. (S)-3-Hydroxyoctanoyl-CoA + NAD+ <=> 3-Oxooctanoyl-CoA + NADH + H+ (R04745, EC 1.1.1.35). Catalysed by 3-hydroxyacyl-CoA dehydrogenase / enoyl-CoA hydratase / 3-hydroxybutyryl-CoA epimerase: JWU58_18700; 3-hydroxyacyl-CoA dehydrogenase / enoyl-CoA hydratase / 3-hydroxybutyryl-CoA epimerase / enoyl-CoA isomerase: fadB.
(20) 3-Oxooctanoyl-CoA <=> Hexanoyl-CoA + Acetyl-CoA. Hexanoyl-CoA + Acetyl-CoA <=> CoA + 3-Oxooctanoyl-CoA (R04747, EC 2.3.1.16). Catalysed by acetyl-CoA acyltransferase: fadA.
(21) Hexanoyl-CoA => trans-Hex-2-enoyl-CoA. Hexanoyl-CoA + FAD <=> trans-Hex-2-enoyl-CoA + FADH2 (R04751, EC 1.3.8.1). Catalysed by butyryl-CoA dehydrogenase: JWU58_13660.
(22) trans-Hex-2-enoyl-CoA <=> (S)-Hydroxyhexanoyl-CoA. (S)-Hydroxyhexanoyl-CoA <=> trans-Hex-2-enoyl-CoA + H2O (R04749, EC 4.2.1.17). Catalysed by enoyl-CoA hydratase: JWU58_13655; 3-hydroxyacyl-CoA dehydrogenase / enoyl-CoA hydratase / 3-hydroxybutyryl-CoA epimerase: JWU58_18700; 3-hydroxyacyl-CoA dehydrogenase / enoyl-CoA hydratase / 3-hydroxybutyryl-CoA epimerase / enoyl-CoA isomerase: fadB.
(23) (S)-Hydroxyhexanoyl-CoA <=> 3-Oxohexanoyl-CoA. (S)-Hydroxyhexanoyl-CoA + NAD+ <=> 3-Oxohexanoyl-CoA + NADH + H+ (R04748, EC 1.1.1.35). Catalysed by 3-hydroxyacyl-CoA dehydrogenase / enoyl-CoA hydratase / 3-hydroxybutyryl-CoA epimerase: JWU58_18700; 3-hydroxyacyl-CoA dehydrogenase / enoyl-CoA hydratase / 3-hydroxybutyryl-CoA epimerase / enoyl-CoA isomerase: fadB.
(24) 3-Oxohexanoyl-CoA <=> Butanoyl-CoA + Acetyl-CoA. Acetyl-CoA + Butanoyl-CoA <=> CoA + 3-Oxohexanoyl-CoA (R01177, EC 2.3.1.16, 2.3.1.9). Catalysed by acetyl-CoA C-acetyltransferase: JWU58_13665, JWU58_16795, JWU58_18705, JWU58_24110; acetyl-CoA acyltransferase: fadA.
(25) Butanoyl-CoA <=> Crotonoyl-CoA. Butanoyl-CoA + FAD <=> FADH2 + Crotonoyl-CoA (R01175, EC 1.3.8.1). Catalysed by butyryl-CoA dehydrogenase: JWU58_13660.
(26) Crotonoyl-CoA <=> (S)-3-Hydroxybutanoyl-CoA. (S)-3-Hydroxybutanoyl-CoA <=> Crotonoyl-CoA + H2O (R03026, EC 4.2.1.17). Catalysed by enoyl-CoA hydratase: JWU58_13655; 3-hydroxyacyl-CoA dehydrogenase / enoyl-CoA hydratase / 3-hydroxybutyryl-CoA epimerase: JWU58_18700; 3-hydroxyacyl-CoA dehydrogenase / enoyl-CoA hydratase / 3-hydroxybutyryl-CoA epimerase / enoyl-CoA isomerase: fadB.
(27) (S)-3-Hydroxybutanoyl-CoA <=> Acetoacetyl-CoA. (S)-3-Hydroxybutanoyl-CoA + NAD+ <=> Acetoacetyl-CoA + NADH + H+ (R01975, EC 1.1.1.35). Catalysed by 3-hydroxyacyl-CoA dehydrogenase / enoyl-CoA hydratase / 3-hydroxybutyryl-CoA epimerase: JWU58_18700; 3-hydroxyacyl-CoA dehydrogenase / enoyl-CoA hydratase / 3-hydroxybutyryl-CoA epimerase / enoyl-CoA isomerase: fadB.
(28) Acetoacetyl-CoA <=> Acetyl-CoA. 2 Acetyl-CoA <=> CoA + Acetoacetyl-CoA (R00238, EC 2.3.1.16, 2.3.1.9). Catalysed by acetyl-CoA C-acetyltransferase: JWU58_13665, JWU58_16795, JWU58_18705, JWU58_24110; acetyl-CoA acyltransferase: fadA.

Fatty acid biosynthesis, elongation (module M00083, complete in this genome)
(1) Acetyl-[acyl-carrier protein] + Malonyl-[acyl-carrier protein] => Acetoacetyl-[acp]. Reaction R04355.
(2) Acetoacetyl-[acp] => (3R)-3-Hydroxybutanoyl-[acyl-carrier protein]. (3R)-3-Hydroxybutanoyl-[acyl-carrier protein] + NADP+ <=> Acetoacetyl-[acp] + NADPH + H+ (R04533, EC 1.1.1.100). Catalysed by 3-oxoacyl-[acyl-carrier protein] reductase: JWU58_18575, fabG (JWU58_25300).
(3) (3R)-3-Hydroxybutanoyl-[acyl-carrier protein] => But-2-enoyl-[acyl-carrier protein]. (3R)-3-Hydroxybutanoyl-[acyl-carrier protein] <=> But-2-enoyl-[acyl-carrier protein] + H2O (R04428, EC 4.2.1.59). Catalysed by 3-hydroxyacyl-[acyl-carrier protein] dehydratase / trans-2-decenoyl-[acyl-carrier protein] isomerase: fabA (JWU58_07855); 3-hydroxyacyl-[acyl-carrier-protein] dehydratase: fabZ (JWU58_22010).
(4) But-2-enoyl-[acyl-carrier protein] => Butyryl-[acp]. Reaction R04429 or R04430.
(5) Butyryl-[acp] + Malonyl-[acyl-carrier protein] => 3-Oxohexanoyl-[acp]. Reaction R04952.
(6) 3-Oxohexanoyl-[acp] => (3R)-3-Hydroxyhexanoyl-[acyl-carrier protein]. (3R)-3-Hydroxyhexanoyl-[acyl-carrier protein] + NADP+ <=> 3-Oxohexanoyl-[acp] + NADPH + H+ (R04953, EC 1.1.1.100). Catalysed by 3-oxoacyl-[acyl-carrier protein] reductase: JWU58_18575, fabG.
(7) (3R)-3-Hydroxyhexanoyl-[acyl-carrier protein] => trans-Hex-2-enoyl-[acp]. (3R)-3-Hydroxyhexanoyl-[acyl-carrier protein] <=> trans-Hex-2-enoyl-[acp] + H2O (R04954, EC 4.2.1.59). Catalysed by 3-hydroxyacyl-[acyl-carrier protein] dehydratase / trans-2-decenoyl-[acyl-carrier protein] isomerase: fabA; 3-hydroxyacyl-[acyl-carrier-protein] dehydratase: fabZ.
(8) trans-Hex-2-enoyl-[acp] => Hexanoyl-[acp]. Reaction R04955 or R04956.
(9) Hexanoyl-[acp] + Malonyl-[acyl-carrier protein] => 3-Oxooctanoyl-[acp]. Reaction R04957.
(10) 3-Oxooctanoyl-[acp] => (3R)-3-Hydroxyoctanoyl-[acyl-carrier protein]. (3R)-3-Hydroxyoctanoyl-[acyl-carrier protein] + NADP+ <=> 3-Oxooctanoyl-[acp] + NADPH + H+ (R04536, EC 1.1.1.100). Catalysed by 3-oxoacyl-[acyl-carrier protein] reductase: JWU58_18575, fabG.
(11) (3R)-3-Hydroxyoctanoyl-[acyl-carrier protein] => trans-Oct-2-enoyl-[acp]. (3R)-3-Hydroxyoctanoyl-[acyl-carrier protein] <=> trans-Oct-2-enoyl-[acp] + H2O (R04537, EC 4.2.1.59). Catalysed by 3-hydroxyacyl-[acyl-carrier protein] dehydratase / trans-2-decenoyl-[acyl-carrier protein] isomerase: fabA; 3-hydroxyacyl-[acyl-carrier-protein] dehydratase: fabZ.
(12) trans-Oct-2-enoyl-[acp] => Octanoyl-[acp]. Reaction R04958 or R04959.
(13) Octanoyl-[acp] + Malonyl-[acyl-carrier protein] => 3-Oxodecanoyl-[acp]. Reaction R04960.
(14) 3-Oxodecanoyl-[acp] => (3R)-3-Hydroxydecanoyl-[acyl-carrier protein]. (3R)-3-Hydroxydecanoyl-[acyl-carrier protein] + NADP+ <=> 3-Oxodecanoyl-[acp] + NADPH (R04534, EC 1.1.1.100). Catalysed by 3-oxoacyl-[acyl-carrier protein] reductase: JWU58_18575, fabG.
(15) (3R)-3-Hydroxydecanoyl-[acyl-carrier protein] => trans-Dec-2-enoyl-[acp]. (3R)-3-Hydroxydecanoyl-[acyl-carrier protein] <=> trans-Dec-2-enoyl-[acp] + H2O (R04535, EC 4.2.1.59). Catalysed by 3-hydroxyacyl-[acyl-carrier protein] dehydratase / trans-2-decenoyl-[acyl-carrier protein] isomerase: fabA; 3-hydroxyacyl-[acyl-carrier-protein] dehydratase: fabZ.
(16) trans-Dec-2-enoyl-[acp] => Decanoyl-[acp]. Reaction R04961 or R04962.
(17) Decanoyl-[acp] + Malonyl-[acyl-carrier protein] => 3-Oxododecanoyl-[acp]. Reaction R04963.
(18) 3-Oxododecanoyl-[acp] => (3R)-3-Hydroxydodecanoyl-[acyl-carrier protein]. (3R)-3-Hydroxydodecanoyl-[acyl-carrier protein] + NADP+ <=> 3-Oxododecanoyl-[acp] + NADPH + H+ (R04964, EC 1.1.1.100). Catalysed by 3-oxoacyl-[acyl-carrier protein] reductase: JWU58_18575, fabG.
(19) (3R)-3-Hydroxydodecanoyl-[acyl-carrier protein] => trans-Dodec-2-enoyl-[acp]. (3R)-3-Hydroxydodecanoyl-[acyl-carrier protein] <=> trans-Dodec-2-enoyl-[acp] + H2O (R04965, EC 4.2.1.59). Catalysed by 3-hydroxyacyl-[acyl-carrier protein] dehydratase / trans-2-decenoyl-[acyl-carrier protein] isomerase: fabA; 3-hydroxyacyl-[acyl-carrier-protein] dehydratase: fabZ.
(20) trans-Dodec-2-enoyl-[acp] => Dodecanoyl-[acyl-carrier protein]. Reaction R04724 or R04725.
(21) Dodecanoyl-[acyl-carrier protein] + Malonyl-[acyl-carrier protein] => 3-Oxotetradecanoyl-[acp]. Reaction R04726.
(22) 3-Oxotetradecanoyl-[acp] => (3R)-3-Hydroxytetradecanoyl-[acyl-carrier protein]. (3R)-3-Hydroxytetradecanoyl-[acyl-carrier protein] + NADP+ <=> 3-Oxotetradecanoyl-[acp] + NADPH + H+ (R04566, EC 1.1.1.100). Catalysed by 3-oxoacyl-[acyl-carrier protein] reductase: JWU58_18575, fabG.
(23) (3R)-3-Hydroxytetradecanoyl-[acyl-carrier protein] => trans-Tetradec-2-enoyl-[acp]. (3R)-3-Hydroxytetradecanoyl-[acyl-carrier protein] <=> trans-Tetradec-2-enoyl-[acp] + H2O (R04568, EC 4.2.1.59). Catalysed by 3-hydroxyacyl-[acyl-carrier protein] dehydratase / trans-2-decenoyl-[acyl-carrier protein] isomerase: fabA; 3-hydroxyacyl-[acyl-carrier-protein] dehydratase: fabZ.
(24) trans-Tetradec-2-enoyl-[acp] => Tetradecanoyl-[acp]. Reaction R04966 or R04967.
(25) Tetradecanoyl-[acp] + Malonyl-[acyl-carrier protein] => 3-Oxohexadecanoyl-[acp]. Reaction R04968.
(26) 3-Oxohexadecanoyl-[acp] => (3R)-3-Hydroxypalmitoyl-[acyl-carrier protein]. (3R)-3-Hydroxypalmitoyl-[acyl-carrier protein] + NADP+ <=> 3-Oxohexadecanoyl-[acp] + NADPH + H+ (R04543, EC 1.1.1.100). Catalysed by 3-oxoacyl-[acyl-carrier protein] reductase: JWU58_18575, fabG.
(27) (3R)-3-Hydroxypalmitoyl-[acyl-carrier protein] => trans-Hexadec-2-enoyl-[acp]. (3R)-3-Hydroxypalmitoyl-[acyl-carrier protein] <=> trans-Hexadec-2-enoyl-[acp] + H2O (R04544, EC 4.2.1.59). Catalysed by 3-hydroxyacyl-[acyl-carrier protein] dehydratase / trans-2-decenoyl-[acyl-carrier protein] isomerase: fabA; 3-hydroxyacyl-[acyl-carrier-protein] dehydratase: fabZ.
(28) trans-Hexadec-2-enoyl-[acp] => Hexadecanoyl-[acp]. Reaction R04969 or R04970.

Further reactions
Acetyl-CoA => Malonyl-CoA. ATP + Acetyl-CoA + HCO3- <=> ADP + Orthophosphate + Malonyl-CoA (R00742, EC 6.4.1.2). Catalysed by acetyl-CoA carboxylase, biotin carboxylase subunit: accC (JWU58_24305); acetyl-CoA carboxylase carboxyl transferase subunit alpha: JWU58_21985; acetyl-CoA carboxylase carboxyl transferase subunit beta: JWU58_17825; acetyl-CoA carboxylase biotin carboxyl carrier protein: JWU58_24300.
Malonyl-CoA => Malonyl-[acyl-carrier protein]. Malonyl-CoA + Acyl-carrier protein <=> CoA + Malonyl-[acyl-carrier protein] (R01626, EC 2.3.1.39). Catalysed by [acyl-carrier-protein] S-malonyltransferase: fabD (JWU58_08140).
Hexadecanoic acid => Palmitoyl-CoA. ATP + Hexadecanoic acid + CoA <=> AMP + Palmitoyl-CoA + Diphosphate (R01280, EC 6.2.1.3). Catalysed by long-chain-fatty-acid---CoA ligase: JWU58_07210.
3-Oxostearoyl-[acp] => (3R)-3-Hydroxyoctadecanoyl-[acyl-carrier protein]. 3-Oxostearoyl-[acp] + NADPH + H+ <=> (3R)-3-Hydroxyoctadecanoyl-[acyl-carrier protein] + NADP+ (R07763, EC 1.1.1.100). Catalysed by 3-oxoacyl-[acyl-carrier protein] reductase: JWU58_18575, fabG.
(3R)-3-Hydroxyoctadecanoyl-[acyl-carrier protein] => (2E)-Octadecenoyl-[acp]. (3R)-3-Hydroxyoctadecanoyl-[acyl-carrier protein] <=> (2E)-Octadecenoyl-[acp] + H2O (R07764, EC 2.3.1.-, 4.2.1.-). Catalysed by 3-hydroxyacyl-[acyl-carrier-protein] dehydratase: fabZ.

Modules complete in this genome
beta-Oxidation, acyl-CoA synthesis (M00086)
Fatty acid biosynthesis, elongation (M00083)
beta-Oxidation (M00087)

Related pathways
Citrate cycle (TCA cycle)
